A KEGG organism pathway
Organism: Bacillus sp. FJAT-18017 (Prokaryotes > Bacteria > Bacilli > Bacillus)
The steps and any description are KEGG's general ones. This genome's genes are matched to them by orthology.
Only part of this genome's gene assignments is listed here.

[Reactions]
Glycerone phosphate => D-Glyceraldehyde 3-phosphate. D-Glyceraldehyde 3-phosphate <=> Glycerone phosphate (R01015, EC 5.3.1.1). Catalysed by triosephosphate isomerase (TIM): tpiA (AM500_02980).

The pathway described above: Inositol phosphate metabolism - Bacillus sp. FJAT-18017
KEGG pathway bacf00562
Class: Metabolism > Carbohydrate metabolism
